Pyridoxin (Vitamin B6) Biosynthesis in Geobacter metallireducens
Subsystem of Geobacter_metallireducens_GS-15_SEED_model (yw595/SEED), a genome-scale metabolic model of Geobacter metallireducens. It holds 4 reactions and 4 genes.

reaction | equation | compartment | EC | gene rule | PMID
D-erythrose 4-phosphate:NAD+ oxidoreductase | H2O + NAD + D-Erythrose4-phosphate <-> NADH + 2 H+ + 4-Phosphoerythronate | cytosol | 1.2.1.72 | peg.838 | -
pyridoxine 5'-phosphate synthase | 1-deoxy-D-xylulose5-phosphate + 3-Amino-2-oxopropyl phosphate -> 2 H2O + Phosphate + 2 H+ + Pyridoxine phosphate | cytosol | 2.6.99.2 | peg.2148 | -
NAD-dependent threonine 4-phosphate dehydrogenase | NAD + 4-(Phosphonooxy)-threonine <-> NADH + H+ + 2-Amino-3-oxo-4-phosphonooxybutyrate | cytosol | 1.1.1.262 | peg.3379 | -
O-Phospho-4-hydroxy-L-threonine:2-oxoglutarate aminotransferase | 2-Oxoglutarate + 4-(Phosphonooxy)-threonine <-> L-Glutamate + 2-Oxo-3-hydroxy-4-phosphobutanoate | cytosol | 2.6.1.52 | peg.2408 | -